Glyoxylate and dicarboxylate metabolism in Odoribacter laneus (metagenomic species pangenome msp_0216)
Subsystem of Gut microbiome atlas model msp_0216, a genome-scale metabolic model of Odoribacter laneus (metagenomic species pangenome msp_0216). It holds 5 reactions.
The model file names no subsystems; reactions are grouped by the subsystem or pathway that their identifiers have in BiGG, VMH, KEGG or MetaCyc, so a group may be only a fragment of its pathway.

1. 4-Hydroxy-2-oxoglutarate glyoxylate-lyase (rxn00328), EC 4.1.3.16, 4.1.1.3, 4.1.2.14
   4-Hydroxy-2-oxoglutarate => Pyruvate + Glyoxalate  (cytosol)

2. Glycolate:NAD+ oxidoreductase (rxn00512), EC 1.1.1.26, 1.1.1.29
   NADH + Glyoxalate + H+ => NAD + Glycolate  (cytosol)

3. (S)-2-Hydroxy-acid:oxygen 2-oxidoreductase (rxn00333), EC 1.1.3.15
   O2 + Glycolate => H2O2 + Glyoxalate  (cytosol)

4. glycine synthase (rxn00908), EC 2.1.2.10
   NAD + Glycine + Tetrahydrofolate <=> NADH + CO2 + NH3 + 5-10-Methylenetetrahydrofolate  (cytosol)

5. 2-Phosphoglycolate phosphohydrolase (rxn00980), EC 3.1.3.18
   H2O + 2-Phosphoglycolate => Phosphate + H+ + Glycolate  (cytosol)